# Cardiolipin Biosynthesis CL(i-13:0/i-20:0/i-14:0/i-20:0) (SMP0059662, PW060601)

Organism: Homo sapiens
Category: Disease

## Summary
Cardiolipin (CL) is an important component of the inner mitochondrial membrane where it constitutes about 20% of the total lipid composition. It is essential for the optimal function of numerous enzymes that are involved in mitochondrial energy metabolism. (Wikipedia) Cardiolipin biosynthesis occurs mainly in the mitochondria, but there also exists an alternative synthesis route for CDP-diacylglycerol that takes place in the endoplasmic reticulum. This second route may supplement this pathway. All membrane-localized enzymes are coloured dark green in the image. First, dihydroxyacetone phosphate (or glycerone phosphate) from glycolysis is used by the cytosolic enzyme glycerol-3-phosphate dehydrogenase [NAD(+)] to synthesize sn-glycerol 3-phosphate. Second, the mitochondrial outer membrane enzyme glycerol-3-phosphate acyltransferase esterifies an acyl-group to the sn-1 position of sn-glycerol 3-phosphate to form 1-acyl-sn-glycerol 3-phosphate (lysophosphatidic acid or LPA). Third, the enzyme 1-acyl-sn-glycerol-3-phosphate acyltransferase converts LPA into phosphatidic acid (PA or 1,2-diacyl-sn-glycerol 3-phosphate) by esterifying an acyl-group to the sn-2 position of the glycerol backbone. PA is then transferred to the inner mitochondrial membrane to continue cardiolipin synthesis. Fourth, magnesium-dependent phosphatidate cytidylyltransferase catalyzes the conversion of PA into CDP-diacylglycerol. Fifth, CDP-diacylglycerol--glycerol-3-phosphate 3-phosphatidyltransferase synthesizes phosphatidylglycerophosphate (PGP). Sixth, phosphatidylglycerophosphatase and protein-tyrosine phosphatase dephosphorylates PGP to form phosphatidylglycerol (PG). Last, cardiolipin synthase catalyzes the synthesis of cardiolipin by transferring a phosphatidyl group from a second CDP-diacylglycerol to PG. It requires a divalent metal cation cofactor. Newly synthesized cardiolipins undergo remodeling, a process carried out by the enzyme tafazzin. A mutated tafazzin gene disrupts this post-synthetic remodeling and causes Barth syndrome (BTHS), an X-linked human disease (PMID: 16973164). BTHS patients seem to lack acyl specificity and consequently, many potential cardiolipin species can exist (PMID: 16226238).

## Proteins
Phosphatidate cytidylyltransferase 2 (CDS2, O95674); Cardiolipin synthase (CRLS1, Q9UJA2); CDP-diacylglycerol--glycerol-3-phosphate 3-phosphatidyltransferase, mitochondrial (PGS1, Q32NB8); Glycerol-3-phosphate acyltransferase 1, mitochondrial (GPAM, Q9HCL2); Glycerol-3-phosphate dehydrogenase [NAD(+)], cytoplasmic (GPD1, P21695); Phosphatidylglycerophosphatase and protein-tyrosine phosphatase 1 (PTPMT1, Q8WUK0); 1-acyl-sn-glycerol-3-phosphate acyltransferase epsilon (AGPAT5, Q9NUQ2)

## Metabolites
CDP-DG(i-13:0/i-20:0); CDP-DG(i-14:0/i-20:0); CL(i-13:0/i-20:0/i-14:0/i-20:0); Coenzyme A; Cytidine monophosphate; Cytidine triphosphate; Dihydroxyacetone phosphate; Glycerol 3-phosphate; Hydrogen Ion; Isoeicosanoyl-CoA; Isotridecanoyl-CoA; LPA(i-13:0/0:0); NAD; NADH; PA(i-13:0/i-20:0); PG(i-13:0/i-20:0); PGP(i-13:0/i-20:0); Phosphate; Pyrophosphate; Water

## Steps
1. NADH + Dihydroxyacetone phosphate + Hydrogen Ion => NAD + Glycerol 3-phosphate; catalyst: Glycerol-3-phosphate dehydrogenase [NAD(+)], cytoplasmic (GPD1)
2. Isotridecanoyl-CoA + Glycerol 3-phosphate => Coenzyme A + LPA(i-13:0/0:0); catalyst: Glycerol-3-phosphate acyltransferase 1, mitochondrial (GPAM)
3. LPA(i-13:0/0:0) + Isoeicosanoyl-CoA => Coenzyme A + PA(i-13:0/i-20:0); catalyst: 1-acyl-sn-glycerol-3-phosphate acyltransferase epsilon (AGPAT5)
4. Cytidine triphosphate + PA(i-13:0/i-20:0) => CDP-DG(i-13:0/i-20:0) + Pyrophosphate; catalyst: Phosphatidate cytidylyltransferase 2 (CDS2); EC 2.7.7.41
5. CDP-DG(i-13:0/i-20:0) + Glycerol 3-phosphate => Cytidine monophosphate + PGP(i-13:0/i-20:0); catalyst: CDP-diacylglycerol--glycerol-3-phosphate 3-phosphatidyltransferase, mitochondrial (PGS1); EC 2.7.8.5
6. Water + PGP(i-13:0/i-20:0) => PG(i-13:0/i-20:0) + Phosphate; catalyst: Phosphatidylglycerophosphatase and protein-tyrosine phosphatase 1 (PTPMT1)
7. PG(i-13:0/i-20:0) + CDP-DG(i-14:0/i-20:0) => Cytidine monophosphate + CL(i-13:0/i-20:0/i-14:0/i-20:0); catalyst: Cardiolipin synthase (CRLS1)

## Linked pathways
Glycolysis via Dihydroxyacetone phosphate

## References
PMID 16678169, PMID 21173190, PMID 22409430, PMID 18238778, PMID 16460752, PMID 24549054, PMID 7772607, PMID 14702039, PMID 17974005